Arnold2014_fum2_Cntl_Loopless_Rmin (HAHerrmann/FluxSamplingCol0Fum2): nucleotide metabolism
Organism: Arabidopsis thaliana
20 reactions and 21 genes.

- ATP + Adenosine 5-phosphate → 2 ADP in the cytosol. adenylate kinase (EC 2.7.4.3), encoded by ADK [AT2G37250] or AT5G50370 or ADK1 [AT5G63400]. Closed in the default model.
- ATP + Adenosine 5-phosphate → 2 ADP in the chloroplast. adenylate kinase (EC 2.7.4.3), encoded by AT5G35170 or ADK [AT2G37250] or AMK2 [AT5G47840]. Closed in the default model.
- ATP + Guanosine diphosphate → H+, proton + Guanosine triphosphate + ADP in the chloroplast. Nucleoside-diphosphate kinase (EC 2.7.4.6), encoded by 6*(NDPK1 [AT4G09320] or NDPK2 [AT5G63310]). PMID 18823588.
- Guanosine 5-phosphate + ATP + H+, proton → ADP + Guanosine diphosphate in the cytosol. guanylate kinase (EC 2.7.4.8), encoded by GK-1 [AT2G41880] or AGK2 [AT3G57550].
- Reduced thioredoxin + Guanosine diphosphate → H2O, water + 2-Deoxyguanosine 5-diphosphate + Oxidized thioredoxin in the cytosol. Ribonucleoside-diphosphate reductase (EC 1.17.4.1), encoded by 2*(RNR1 [AT2G21790]) and 2*(RNR2A [AT3G23580] or TSO2 [AT3G27060]).
- H2O, water + Cytidine triphosphate → Orthophosphate + Cytidine diphosphate in the cytosol. Nucleoside-triphosphatase (EC 3.6.1.15), encoded by APY1 [AT3G04080].
- Reduced thioredoxin + Cytidine diphosphate → H2O, water + Oxidized thioredoxin + 2-Deoxycytidine 5-diphosphate in the cytosol. Ribonucleoside-diphosphate reductase (EC 1.17.4.1), encoded by 2*(RNR1 [AT2G21790]) and 2*(RNR2A [AT3G23580] or TSO2 [AT3G27060]).
- H2O, water + 2-Deoxyuridine 5-triphosphate → Diphosphate, Pyrophosphate + 2-Deoxyuridine 5-monophosphate + 2 H+, proton in the cytosol. Deoxyuridine-triphosphatase (EC 3.6.1.23), encoded by 3*(DUT1 [AT3G46940]).
- ATP + H+, proton + Uridine 5-phosphate → Uridine diphosphate + ADP in the cytosol. UMP/CMP kinase (EC 2.7.4.14), encoded by PYR6 [AT5G26667].
- Reduced thioredoxin + Uridine diphosphate → H2O, water + 2-Deoxyuridine 5-diphosphate + Oxidized thioredoxin in the cytosol. Ribonucleoside-diphosphate reductase (EC 1.17.4.1), encoded by 2*(RNR1 [AT2G21790]) and 2*(RNR2A [AT3G23580] or TSO2 [AT3G27060]).
- ATP + 2-Deoxyuridine 5-diphosphate → ADP + 2-Deoxyuridine 5-triphosphate in the cytosol. Nucleoside-diphosphate kinase (EC 2.7.4.6), encoded by 6*(NDPK1 [AT4G09320] or NDPK2 [AT5G63310]). PMID 18823588.
- ATP + Uridine diphosphate → ADP + Uridine triphosphate + H+, proton in the cytosol. Nucleoside-diphosphate kinase (EC 2.7.4.6), encoded by 6*(NDPK1 [AT4G09320] or NDPK2 [AT5G63310]). PMID 18823588.
- H+, proton + Reduced thioredoxin + ADP → H2O, water + Oxidized thioredoxin + 2-Deoxyadenosine 5-diphosphate in the cytosol. Ribonucleoside-diphosphate reductase (EC 1.17.4.1), encoded by 2*(RNR1 [AT2G21790]) and 2*(RNR2A [AT3G23580] or TSO2 [AT3G27060]).
- ATP + 2-Deoxyadenosine 5-diphosphate → 2-Deoxyadenosine 5-triphosphate + ADP in the cytosol. Nucleoside-diphosphate kinase (EC 2.7.4.6), encoded by 6*(NDPK1 [AT4G09320] or NDPK2 [AT5G63310]). PMID 18823588.
- ATP + H+, proton + 2-Deoxythymidine 5-monophosphate → ADP + 2-Deoxythymidine 5-diphosphate in the cytosol. Thymidine monophosphate kinase (EC 2.7.4.9), encoded by ZEU1 [AT5G59440].
- ATP + 2-Deoxythymidine 5-diphosphate → ADP + 2-Deoxythymidine 5-triphosphate in the cytosol. Nucleoside-diphosphate kinase (EC 2.7.4.6), encoded by 6*(NDPK1 [AT4G09320] or NDPK2 [AT5G63310]). PMID 18823588.
- 2-Deoxyuridine 5-monophosphate + 5,10-Methylenetetrahydrofolate → Dihydrofolate + 2-Deoxythymidine 5-monophosphate in the cytosol. Thymidylate synthase (EC 2.1.1.45), encoded by THY-1 [AT2G16370] or AT2G21550.
- ATP + 2-Deoxycytidine 5-diphosphate → 2-Deoxycytidine 5-triphosphate + ADP in the cytosol. Nucleoside-diphosphate kinase (EC 2.7.4.6), encoded by 6*(NDPK1 [AT4G09320] or NDPK2 [AT5G63310]). PMID 18823588.
- ATP + 2-Deoxyguanosine 5-diphosphate → ADP + 2-Deoxyguanosine 5-triphosphate in the cytosol. Nucleoside-diphosphate kinase (EC 2.7.4.6), encoded by 6*(NDPK1 [AT4G09320] or NDPK2 [AT5G63310]). PMID 18823588.
- ATP + Guanosine diphosphate → Guanosine triphosphate + ADP + H+, proton in the cytosol. Nucleoside-diphosphate kinase (EC 2.7.4.6), encoded by 6*(NDPK1 [AT4G09320] or NDPK2 [AT5G63310]). PMID 18823588.

Genes: ADK, AT5G50370, ADK1, AT5G35170, AMK2, GK-1, AGK2, PYR6, APY1, 2*, RNR1, RNR2A, TSO2, 3*, DUT1, THY-1, AT2G21550, ZEU1, 6*, NDPK1, NDPK2